Cardiolipin Biosynthesis CL(i-14:0/i-13:0/i-18:0/i-12:0) (SMP0062191, PW063143)

Organism: Homo sapiens
Category: Disease

Reactions
1. NADH + Dihydroxyacetone phosphate + Hydrogen Ion => NAD + Glycerol 3-phosphate; enzyme: Glycerol-3-phosphate dehydrogenase [NAD(+)], cytoplasmic (GPD1)
2. Isotetradecanoyl-CoA + Glycerol 3-phosphate => Coenzyme A + LPA(i-14:0/0:0); enzyme: Glycerol-3-phosphate acyltransferase 1, mitochondrial (GPAM)
3. LPA(i-14:0/0:0) + Isotridecanoyl-CoA => PA(i-14:0/i-13:0) + Coenzyme A; enzyme: 1-acyl-sn-glycerol-3-phosphate acyltransferase epsilon (AGPAT5)
4. PA(i-14:0/i-13:0) + Cytidine triphosphate => CDP-DG(i-14:0/i-13:0) + Pyrophosphate; enzyme: Phosphatidate cytidylyltransferase 2 (CDS2); EC 2.7.7.41
5. CDP-DG(i-14:0/i-13:0) + Glycerol 3-phosphate => Cytidine monophosphate + PGP(i-14:0/i-13:0); enzyme: CDP-diacylglycerol--glycerol-3-phosphate 3-phosphatidyltransferase, mitochondrial (PGS1); EC 2.7.8.5
6. Water + PGP(i-14:0/i-13:0) => PG(i-14:0/i-13:0) + Phosphate; enzyme: Phosphatidylglycerophosphatase and protein-tyrosine phosphatase 1 (PTPMT1)
7. PG(i-14:0/i-13:0) + CDP-DG(i-18:0/i-12:0) => Cytidine monophosphate + CL(i-14:0/i-13:0/i-18:0/i-12:0); enzyme: Cardiolipin synthase (CRLS1)

Linked pathways
Glycolysis via Dihydroxyacetone phosphate

Proteins
Phosphatidate cytidylyltransferase 2 (CDS2, O95674); Cardiolipin synthase (CRLS1, Q9UJA2); CDP-diacylglycerol--glycerol-3-phosphate 3-phosphatidyltransferase, mitochondrial (PGS1, Q32NB8); Glycerol-3-phosphate acyltransferase 1, mitochondrial (GPAM, Q9HCL2); Glycerol-3-phosphate dehydrogenase [NAD(+)], cytoplasmic (GPD1, P21695); Phosphatidylglycerophosphatase and protein-tyrosine phosphatase 1 (PTPMT1, Q8WUK0); 1-acyl-sn-glycerol-3-phosphate acyltransferase epsilon (AGPAT5, Q9NUQ2)

Metabolites
CDP-DG(i-14:0/i-13:0); CDP-DG(i-18:0/i-12:0); CL(i-14:0/i-13:0/i-18:0/i-12:0); Coenzyme A; Cytidine monophosphate; Cytidine triphosphate; Dihydroxyacetone phosphate; Glycerol 3-phosphate; Hydrogen Ion; Isotetradecanoyl-CoA; Isotridecanoyl-CoA; LPA(i-14:0/0:0); NAD; NADH; PA(i-14:0/i-13:0); PG(i-14:0/i-13:0); PGP(i-14:0/i-13:0); Phosphate; Pyrophosphate; Water

Description
Cardiolipin (CL) is an important component of the inner mitochondrial membrane where it constitutes about 20% of the total lipid composition. It is essential for the optimal function of numerous enzymes that are involved in mitochondrial energy metabolism. (Wikipedia) Cardiolipin biosynthesis occurs mainly in the mitochondria, but there also exists an alternative synthesis route for CDP-diacylglycerol that takes place in the endoplasmic reticulum. This second route may supplement this pathway. All membrane-localized enzymes are coloured dark green in the image. First, dihydroxyacetone phosphate (or glycerone phosphate) from glycolysis is used by the cytosolic enzyme glycerol-3-phosphate dehydrogenase [NAD(+)] to synthesize sn-glycerol 3-phosphate. Second, the mitochondrial outer membrane enzyme glycerol-3-phosphate acyltransferase esterifies an acyl-group to the sn-1 position of sn-glycerol 3-phosphate to form 1-acyl-sn-glycerol 3-phosphate (lysophosphatidic acid or LPA). Third, the enzyme 1-acyl-sn-glycerol-3-phosphate acyltransferase converts LPA into phosphatidic acid (PA or 1,2-diacyl-sn-glycerol 3-phosphate) by esterifying an acyl-group to the sn-2 position of the glycerol backbone. PA is then transferred to the inner mitochondrial membrane to continue cardiolipin synthesis. Fourth, magnesium-dependent phosphatidate cytidylyltransferase catalyzes the conversion of PA into CDP-diacylglycerol. Fifth, CDP-diacylglycerol--glycerol-3-phosphate 3-phosphatidyltransferase synthesizes phosphatidylglycerophosphate (PGP). Sixth, phosphatidylglycerophosphatase and protein-tyrosine phosphatase dephosphorylates PGP to form phosphatidylglycerol (PG). Last, cardiolipin synthase catalyzes the synthesis of cardiolipin by transferring a phosphatidyl group from a second CDP-diacylglycerol to PG. It requires a divalent metal cation cofactor. Newly synthesized cardiolipins undergo remodeling, a process carried out by the enzyme tafazzin. A mutated tafazzin gene disrupts this post-synthetic remodeling and causes Barth syndrome (BTHS), an X-linked human disease (PMID: 16973164). BTHS patients seem to lack acyl specificity and consequently, many potential cardiolipin species can exist (PMID: 16226238).

References
PMID 16678169, PMID 21173190, PMID 22409430, PMID 18238778, PMID 16460752, PMID 24549054, PMID 7772607, PMID 14702039, PMID 17974005